A KEGG organism pathway
Organism: Desulfurobacterium thermolithotrophum (Prokaryotes > Bacteria > Aquificota > Desulfurobacterium)
The steps and any description are KEGG's general ones. This genome's genes are matched to them by orthology.
Only part of this genome's gene assignments is listed here. (part 5 of 5)

[Further reactions]
* 1-(5'-Phosphoribosyl)-5-amino-4-imidazolecarboxamide <=> 5-Amino-4-imidazolecarboxyamide. 1-(5'-Phosphoribosyl)-5-amino-4-imidazolecarboxamide + Diphosphate <=> 5-Amino-4-imidazolecarboxyamide + 5-Phospho-alpha-D-ribose 1-diphosphate (R04378, EC 2.4.2.7). Catalysed by adenine phosphoribosyltransferase: Dester_1159.
* IMP <=> Inosine. ATP + Inosine <=> ADP + IMP (R01131, EC 2.7.1.73). Catalysed by nucleoside kinase: Dester_0039.
* Hypoxanthine <=> Deoxyinosine. Deoxyinosine + Orthophosphate <=> Hypoxanthine + 2-Deoxy-D-ribose 1-phosphate (R02748, EC 2.4.2.1). Catalysed by purine-nucleoside phosphorylase: Dester_0931.
* IMP <=> Hypoxanthine. IMP + Diphosphate <=> Hypoxanthine + 5-Phospho-alpha-D-ribose 1-diphosphate (R01132, EC 2.4.2.8). Catalysed by hypoxanthine phosphoribosyltransferase: Dester_1038.
* Dimethylallyl diphosphate <=> tRNA containing 6-isopentenyladenosine. Dimethylallyl diphosphate + tRNA adenine <=> Diphosphate + tRNA containing 6-isopentenyladenosine (R01122, EC 2.5.1.75). Catalysed by tRNA dimethylallyltransferase: Dester_0306.
* 2-Oxobutanoate <=> Propanoyl-CoA. 2 Oxidized ferredoxin + 2-Oxobutanoate + CoA <=> 2 Reduced ferredoxin + Propanoyl-CoA + CO2 + 2 H+ (R01199, EC 1.2.7.1). Catalysed by pyruvate ferredoxin oxidoreductase alpha subunit: Dester_1071; pyruvate ferredoxin oxidoreductase beta subunit: Dester_1070; pyruvate ferredoxin oxidoreductase delta subunit: Dester_1072; pyruvate ferredoxin oxidoreductase gamma subunit: Dester_1073.
* D-Fructose 1-phosphate <=> Glycerone phosphate. D-Fructose 1-phosphate <=> Glycerone phosphate + D-Glyceraldehyde (R02568, EC 4.1.2.13). Catalysed by fructose-bisphosphate aldolase, class II: Dester_0329; fructose-bisphosphate aldolase / 2-amino-3,7-dideoxy-D-threo-hept-6-ulosonate synthase: Dester_0321.
* CTP <=> CMP. CTP + H2O <=> CMP + Diphosphate (R00515, EC 3.6.1.9). Catalysed by nucleoside triphosphate diphosphatase: Dester_1329.
* CMP <=> Cytidine. CMP + H2O <=> Cytidine + Orthophosphate (R00511, EC 3.1.3.5). Catalysed by 5'/3'-nucleotidase: Dester_1530.
* CMP <=> Cytidine. ATP + Cytidine <=> ADP + CMP (R00513, EC 2.7.1.213). Catalysed by nucleoside kinase: Dester_0039.
* CDP <=> CMP. ATP + CMP <=> ADP + CDP (R00512, EC 2.7.4.25). Catalysed by CMP/dCMP kinase: Dester_0407.
* dUDP <=> dUMP. ATP + dUMP <=> ADP + dUDP (R02098, EC 2.7.4.9). Catalysed by dTMP kinase: Dester_0954.
* dUMP <=> dCMP. dCMP + H2O <=> dUMP + Ammonia (R01663, EC 3.5.4.12). Catalysed by dCMP deaminase: Dester_0720.
* dUTP <=> UTP. UTP + Formate <=> dUTP + CO2 + H2O (R11635, EC 1.1.98.6). Catalysed by ribonucleoside-triphosphate reductase (formate): Dester_0251.
* CTP <=> dCTP. CTP + Formate <=> dCTP + CO2 + H2O (R11636, EC 1.1.98.6). Catalysed by ribonucleoside-triphosphate reductase (formate): Dester_0251.
* L-Lysine <=> (3S)-3,6-Diaminohexanoate (R00461, EC 5.4.3.2). Catalysed by lysine 2,3-aminomutase: Dester_0538.
* L-Serine <=> 5,10-Methylenetetrahydromethanopterin. L-Serine + 5,6,7,8-Tetrahydromethanopterin <=> 5,10-Methylenetetrahydromethanopterin + Glycine + H2O (R09099, EC 2.1.2.1). Catalysed by glycine hydroxymethyltransferase: Dester_0839.
* Uroporphyrinogen I <=> Coproporphyrinogen I. Uroporphyrinogen I <=> Coproporphyrinogen I + 4 CO2 (R04972, EC 4.1.1.37). Catalysed by uroporphyrinogen decarboxylase: Dester_0273.
* Hydroxyproline <=> L-1-Pyrroline-3-hydroxy-5-carboxylate. Hydroxyproline + NAD+ <=> L-1-Pyrroline-3-hydroxy-5-carboxylate + NADH + H+ (R03291, EC 1.5.1.2). Catalysed by pyrroline-5-carboxylate reductase: Dester_0472, Dester_0485.
* Hydroxyproline <=> L-1-Pyrroline-3-hydroxy-5-carboxylate. Hydroxyproline + NADP+ <=> L-1-Pyrroline-3-hydroxy-5-carboxylate + NADPH + H+ (R03293, EC 1.5.1.2). Catalysed by pyrroline-5-carboxylate reductase: Dester_0472, Dester_0485.
* UMP <=> UTP. UTP + H2O <=> UMP + Diphosphate (R00662, EC 3.6.1.9). Catalysed by nucleoside triphosphate diphosphatase: Dester_1329.
* UMP <=> Uridine. UMP + H2O <=> Uridine + Orthophosphate (R00963, EC 3.1.3.5). Catalysed by 5'/3'-nucleotidase: Dester_1530.
* Thiamin diphosphate <=> Thiamin monophosphate. Thiamin diphosphate + H2O <=> Thiamin monophosphate + Orthophosphate (R00615, EC 3.6.1.-). Catalysed by ribosome biogenesis GTPase / thiamine phosphate phosphatase: Dester_0330.
* Thiamin diphosphate <=> Thiamin triphosphate. Thiamin diphosphate + ADP <=> Thiamin triphosphate + AMP (R11319, EC 2.7.4.3). Catalysed by adenylate kinase: Dester_0215.
* Inositol 1-phosphate <=> myo-Inositol. Inositol 1-phosphate + H2O <=> myo-Inositol + Orthophosphate (R01185, EC 3.1.3.25). Catalysed by myo-inositol-1(or 4)-monophosphatase: Dester_0974.
* 2-Polyprenyl-6-methoxy-1,4-benzoquinone <=> 2-Polyprenyl-3-methyl-6-methoxy-1,4-benzoquinone. 2-Polyprenyl-6-methoxy-1,4-benzoquinone + S-Adenosyl-L-methionine <=> 2-Polyprenyl-3-methyl-6-methoxy-1,4-benzoquinone + S-Adenosyl-L-homocysteine (R08774). Catalysed by demethylmenaquinone methyltransferase / 2-methoxy-6-polyprenyl-1,4-benzoquinol methylase: Dester_0459.
* Links Ubiquinol and Ubiquinone. 2 Ubiquinol + Oxygen + 4 H+ <=> 2 Ubiquinone + 2 H2O + 4 H+ (R11325, EC 7.1.1.7). Catalysed by cytochrome bd ubiquinol oxidase subunit I: Dester_0315; cytochrome bd ubiquinol oxidase subunit II: Dester_0314.
* L-Aspartate 4-semialdehyde <=> L-Homocysteine. Hydrogen sulfide + L-Aspartate 4-semialdehyde + 2 Reduced ferredoxin + 2 H+ <=> L-Homocysteine + H2O + 2 Oxidized ferredoxin (R12505, EC 2.8.1.16). Catalysed by L-aspartate semialdehyde sulfurtransferase: Dester_1534.
* meso-2,6-Diaminoheptanedioate <=> UDP-N-acetylmuramoyl-L-alanyl-gamma-D-glutamyl-meso-2,6-diaminopimelate. ATP + UDP-N-acetylmuramoyl-L-alanyl-D-glutamate + meso-2,6-Diaminoheptanedioate <=> ADP + Orthophosphate + UDP-N-acetylmuramoyl-L-alanyl-gamma-D-glutamyl-meso-2,6-diaminopimelate (R02788, EC 6.3.2.13). Catalysed by UDP-N-acetylmuramoyl-L-alanyl-D-glutamate--2,6-diaminopimelate ligase: Dester_0967.
* UDP-N-acetylmuramoyl-L-alanyl-gamma-D-glutamyl-meso-2,6-diaminopimelate <=> UDP-N-acetylmuramoyl-L-alanyl-D-glutamyl-6-carboxy-L-lysyl-D-alanyl-D-alanine. ATP + UDP-N-acetylmuramoyl-L-alanyl-gamma-D-glutamyl-meso-2,6-diaminopimelate + D-Alanyl-D-alanine <=> ADP + Orthophosphate + UDP-N-acetylmuramoyl-L-alanyl-D-glutamyl-6-carboxy-L-lysyl-D-alanyl-D-alanine (R04617, EC 6.3.2.10). Catalysed by UDP-N-acetylmuramoyl-tripeptide--D-alanyl-D-alanine ligase: Dester_0966.
* UDP-N-acetylmuramoyl-L-alanyl-D-glutamyl-6-carboxy-L-lysyl-D-alanyl-D-alanine <=> Undecaprenyl-diphospho-N-acetylmuramoyl-L-alanyl-D-glutamyl-meso-2,6-diaminopimeloyl-D-alanyl-D-alanine. UDP-N-acetylmuramoyl-L-alanyl-D-glutamyl-6-carboxy-L-lysyl-D-alanyl-D-alanine + di-trans,poly-cis-Undecaprenyl phosphate <=> UMP + Undecaprenyl-diphospho-N-acetylmuramoyl-L-alanyl-D-glutamyl-meso-2,6-diaminopimeloyl-D-alanyl-D-alanine (R05630, EC 2.7.8.13). Catalysed by phospho-N-acetylmuramoyl-pentapeptide-transferase: Dester_0603.
* Undecaprenyl-diphospho-N-acetylmuramoyl-L-alanyl-D-glutamyl-meso-2,6-diaminopimeloyl-D-alanyl-D-alanine <=> Undecaprenyl-diphospho-N-acetylmuramoyl-(N-acetylglucosamine)-L-alanyl-D-glutamyl-meso-2,6-diaminopimeloyl-D-alanyl-D-alanine. Undecaprenyl-diphospho-N-acetylmuramoyl-L-alanyl-D-glutamyl-meso-2,6-diaminopimeloyl-D-alanyl-D-alanine + UDP-N-acetyl-alpha-D-glucosamine <=> Undecaprenyl-diphospho-N-acetylmuramoyl-(N-acetylglucosamine)-L-alanyl-D-glutamyl-meso-2,6-diaminopimeloyl-D-alanyl-D-alanine + UDP (R05032, EC 2.4.1.227). Catalysed by UDP-N-acetylglucosamine--N-acetylmuramyl-(pentapeptide) pyrophosphoryl-undecaprenol N-acetylglucosamine transferase: Dester_0476.
* UDP-glucose <=> D-Glucose 1-phosphate. UDP-glucose + H2O <=> UMP + D-Glucose 1-phosphate (R00287, EC 3.6.1.9). Catalysed by nucleoside triphosphate diphosphatase: Dester_1329.
* Nicotinate D-ribonucleotide <=> Nicotinate. Nicotinate D-ribonucleotide + Diphosphate + ADP + Orthophosphate <=> Nicotinate + 5-Phospho-alpha-D-ribose 1-diphosphate + ATP + H2O + H+ (R01724, EC 6.3.4.21). Catalysed by nicotinate phosphoribosyltransferase: Dester_0408.
* Nicotinate <=> Nicotinamide. Nicotinamide + H2O <=> Nicotinate + Ammonia (R01268, EC 3.5.1.19). Catalysed by nicotinamidase/pyrazinamidase: Dester_0479.
* Nicotinate D-ribonucleotide <=> Deamino-NAD+. Deamino-NAD+ + H2O <=> AMP + Nicotinate D-ribonucleotide (R03004, EC 3.6.1.9). Catalysed by nucleoside triphosphate diphosphatase: Dester_1329.
* Nicotinate D-ribonucleotide <=> Nicotinate D-ribonucleoside. Nicotinate D-ribonucleotide + H2O <=> Nicotinate D-ribonucleoside + Orthophosphate (R03346, EC 3.1.3.5). Catalysed by 5'/3'-nucleotidase: Dester_1530.
* Nicotinate D-ribonucleoside <=> Nicotinate. Nicotinate D-ribonucleoside + Orthophosphate <=> Nicotinate + alpha-D-Ribose 1-phosphate + H+ (R02295, EC 2.4.2.1). Catalysed by purine-nucleoside phosphorylase: Dester_0931.
* NAD+ <=> NADP+. ATP + NAD+ <=> ADP + NADP+ (R00104, EC 2.7.1.23). Catalysed by NAD+ kinase: Dester_1498.
* NAD+ <=> Nicotinamide. NAD+ + Histone N6-acetyl-L-lysine + H2O <=> Nicotinamide + Histone-L-lysine + O-Acetyl-ADP-ribose + H+ (R10633, EC 2.3.1.286). Catalysed by NAD-dependent protein deacetylase/lipoamidase: Dester_0130.
* NAD+ <=> Nicotinamide. NAD+ + Protein N6-acetyl-L-lysine + H2O <=> Nicotinamide + Protein lysine + O-Acetyl-ADP-ribose + H+ (R10634, EC 2.3.1.286). Catalysed by NAD-dependent protein deacetylase/lipoamidase: Dester_0130.
* dGDP <=> dGMP. ATP + dGMP <=> ADP + dGDP (R02090, EC 2.7.4.8). Catalysed by guanylate kinase: Dester_0178.
* dCDP <=> dCMP. ATP + dCMP <=> ADP + dCDP (R01665, EC 2.7.4.25). Catalysed by CMP/dCMP kinase: Dester_0407.
* L-Alanine <=> D-Alanine (R00401, EC 5.1.1.1). Catalysed by alanine racemase: Dester_0984.
* Formate <=> CO2. Formate + NAD+ <=> H+ + CO2 + NADH (R00519, EC 1.17.1.9). Catalysed by formate dehydrogenase subunit gamma: Dester_0141, Dester_0352, Dester_0495.
* Formate <=> CO2. Formate + Coenzyme F420 <=> CO2 + Reduced coenzyme F420 (R10797, EC 1.17.98.3). Catalysed by formate dehydrogenase (coenzyme F420) alpha subunit: Dester_1341.
* Indole <=> L-Tryptophan. L-Serine + Indole <=> L-Tryptophan + H2O (R00674, EC 4.2.1.20). Catalysed by tryptophan synthase alpha chain: Dester_0940; tryptophan synthase beta chain: Dester_0527.
* O-Phospho-L-serine <=> L-Cysteine. O-Phospho-L-serine + Hydrogen sulfide <=> L-Cysteine + Orthophosphate (R07274, EC 2.5.1.47). Catalysed by cysteine synthase: Dester_0945.
* dTTP <=> dTMP. dTTP + H2O <=> dTMP + Diphosphate (R11323, EC 3.6.1.9). Catalysed by nucleoside triphosphate diphosphatase: Dester_1329.
* Thymidine <=> dTMP. dTMP + H2O <=> Thymidine + Orthophosphate (R01569, EC 3.1.3.5). Catalysed by 5'/3'-nucleotidase: Dester_1530.
* 7,8-Diaminononanoate <=> 8-Amino-7-(carboxyamino)nonanoate. 7,8-Diaminononanoate + CO2 <=> 8-Amino-7-(carboxyamino)nonanoate (R12933, EC 6.3.3.3). Catalysed by dethiobiotin synthetase: Dester_1299.
* Biotin <=> Biotinyl-5'-AMP. ATP + Biotin <=> Diphosphate + Biotinyl-5'-AMP (R01074, EC 6.3.4.15). Catalysed by BirA family transcriptional regulator, biotin operon repressor / biotin---[acetyl-CoA-carboxylase] ligase: Dester_1083.
* Biotinyl-5'-AMP <=> Holo-[carboxylase]. Biotinyl-5'-AMP + Apo-[carboxylase] <=> AMP + Holo-[carboxylase] (R05145, EC 6.3.4.15). Catalysed by BirA family transcriptional regulator, biotin operon repressor / biotin---[acetyl-CoA-carboxylase] ligase: Dester_1083.
* HCO3- <=> CO2. HCO3- + H+ <=> CO2 + H2O (R10092, EC 4.2.1.1). Catalysed by carbonic anhydrase: Dester_0907.
* (2S)-3-Sulfolactaldehyde <=> (S)-3-Sulfolactate. (2S)-3-Sulfolactaldehyde + NAD+ + H2O <=> (S)-3-Sulfolactate + NADH + H+ (R11677, EC 1.2.1.97). Catalysed by 3-sulfolactaldehyde dehydrogenase: Dester_0320.
* Reduced FMN <=> Prenylated FMNH2. Dimethylallyl phosphate + Reduced FMN <=> Prenylated FMNH2 + Orthophosphate (R11225, EC 2.5.1.129). Catalysed by flavin prenyltransferase: Dester_0317.
* Molybdoenzyme molybdenum cofactor <=> Guanylyl molybdenum cofactor. Molybdoenzyme molybdenum cofactor + GTP <=> Guanylyl molybdenum cofactor + Diphosphate (R11581, EC 2.7.7.77). Catalysed by molybdenum cofactor guanylyltransferase: Dester_0822.
* Propanoate <=> Propanoyl-CoA. ATP + Propanoate + CoA <=> AMP + Diphosphate + Propanoyl-CoA (R00925, EC 6.2.1.1). Catalysed by acetyl-CoA synthetase: Dester_0275.
* myo-Inositol 4-phosphate <=> myo-Inositol. myo-Inositol 4-phosphate + H2O <=> myo-Inositol + Orthophosphate (R01186, EC 3.1.3.25). Catalysed by myo-inositol-1(or 4)-monophosphatase: Dester_0974.
* N-Methylhydantoin <=> N-Carbamoylsarcosine. ATP + N-Methylhydantoin + 2 H2O <=> ADP + Orthophosphate + N-Carbamoylsarcosine (R03187, EC 3.5.2.14). Catalysed by N-methylhydantoinase A: Dester_0093; N-methylhydantoinase B: Dester_0096.
* 3'-Phosphoadenylyl sulfate <=> Adenylyl sulfate. 3'-Phosphoadenylyl sulfate + H2O <=> Adenylyl sulfate + Orthophosphate (R00508, EC 3.1.3.7). Catalysed by bifunctional oligoribonuclease and PAP phosphatase NrnA: Dester_0932.
* UDP-L-arabinose <=> UDP-L-arabinofuranose (R09009, EC 5.4.99.9). Catalysed by UDP-galactopyranose mutase: Dester_1360.
* sn-Glycerol 3-phosphate <=> Glycerone phosphate. sn-Glycerol 3-phosphate + NAD+ <=> Glycerone phosphate + NADH + H+ (R00842, EC 1.1.1.94). Catalysed by glycerol-3-phosphate dehydrogenase (NAD(P)+): Dester_0902.
* sn-Glycerol 3-phosphate <=> Glycerone phosphate. sn-Glycerol 3-phosphate + NADP+ <=> Glycerone phosphate + NADPH + H+ (R00844, EC 1.1.1.94). Catalysed by glycerol-3-phosphate dehydrogenase (NAD(P)+): Dester_0902.
* sn-Glycerol 3-phosphate <=> 1-Acyl-sn-glycerol 3-phosphate. Acyl phosphate + sn-Glycerol 3-phosphate <=> 1-Acyl-sn-glycerol 3-phosphate + Orthophosphate (R12241, EC 2.3.1.275). Catalysed by acyl phosphate:glycerol-3-phosphate acyltransferase: Dester_0005.
* CDP-diacylglycerol <=> Phosphatidylglycerophosphate. CDP-diacylglycerol + sn-Glycerol 3-phosphate <=> CMP + Phosphatidylglycerophosphate (R01801, EC 2.7.8.5). Catalysed by CDP-diacylglycerol---glycerol-3-phosphate 3-phosphatidyltransferase: Dester_0004.
* Phosphatidylglycerophosphate <=> Phosphatidylglycerol. Phosphatidylglycerophosphate + H2O <=> Phosphatidylglycerol + Orthophosphate (R02029, EC 3.1.3.27). Catalysed by phosphatidylglycerophosphatase A: Dester_1350.
* CDP-diacylglycerol + Phosphatidylglycerol <=> Cardiolipin. Phosphatidylglycerol + CDP-diacylglycerol <=> Cardiolipin + CMP (R02030, EC 2.7.8.41). Catalysed by cardiolipin synthase (CMP-forming): Dester_1112.
* D-Glucose 6-phosphate <=> D-Fructose 6-phosphate (R00771, EC 5.3.1.9). Catalysed by glucose-6-phosphate isomerase: Dester_0262.
* D-Glucose 6-phosphate <=> 1D-myo-Inositol 3-phosphate (R07324, EC 5.5.1.4). Catalysed by myo-inositol-1-phosphate synthase: Dester_1203.
* Cys-Gly <=> Glycine + L-Cysteine. Cys-Gly + H2O <=> L-Cysteine + Glycine (R00899, EC 3.4.11.1). Catalysed by leucyl aminopeptidase: Dester_0800.
* R-S-Cysteinylglycine <=> S-Substituted L-cysteine. R-S-Cysteinylglycine + H2O <=> S-Substituted L-cysteine + Glycine (R04951, EC 3.4.11.1). Catalysed by leucyl aminopeptidase: Dester_0800.
* L-Fuculose 1-phosphate <=> Glycerone phosphate. L-Fuculose 1-phosphate <=> Glycerone phosphate + (S)-Lactaldehyde (R02262, EC 4.1.2.17). Catalysed by L-fuculose-phosphate aldolase: Dester_0646.
* Nitroalkane <=> Nitrite. Ethylnitronate + Oxygen + Reduced FMN <=> Acetaldehyde + Nitrite + FMN + H2O (R00025, EC 1.13.12.16). Catalysed by nitronate monooxygenase: Dester_1200.
* ITP <=> IMP. ITP + H2O <=> IMP + Diphosphate (R00720, EC 3.6.1.66). Catalysed by XTP/dITP diphosphohydrolase: Dester_0014; nucleoside triphosphate diphosphatase: Dester_1329.
* ITP <=> IDP. ATP + IDP <=> ADP + ITP (R00722, EC 2.7.4.6). Catalysed by nucleoside-diphosphate kinase: Dester_1089.
* Cob(I)alamin <=> Cobamide coenzyme. ATP + Cob(I)alamin <=> Triphosphate + Cobamide coenzyme (R01492, EC 2.5.1.17). Catalysed by cob(I)alamin adenosyltransferase: Dester_0300.
* Deoxycytidine <=> dCMP. dCMP + H2O <=> Deoxycytidine + Orthophosphate (R01664, EC 3.1.3.5). Catalysed by 5'/3'-nucleotidase: Dester_1530.
* (R)-S-Lactoylglutathione <=> (R)-Lactate. (R)-S-Lactoylglutathione + H2O <=> Glutathione + (R)-Lactate (R01736, EC 3.1.2.6). Catalysed by hydroxyacylglutathione hydrolase: Dester_0136.
* Nicotinamide-beta-riboside <=> Nicotinamide. Nicotinamide-beta-riboside + Orthophosphate <=> Nicotinamide + alpha-D-Ribose 1-phosphate (R02294, EC 2.4.2.1). Catalysed by purine-nucleoside phosphorylase: Dester_0931.
* Nicotinamide-beta-riboside <=> Nicotinamide D-ribonucleotide. Nicotinamide D-ribonucleotide + H2O <=> Nicotinamide-beta-riboside + Orthophosphate (R02323, EC 3.1.3.5). Catalysed by 5'/3'-nucleotidase: Dester_1530.
* Nicotinamide D-ribonucleotide <=> NAD+. NAD+ + H2O <=> AMP + Nicotinamide D-ribonucleotide (R00103, EC 3.6.1.9). Catalysed by nucleoside triphosphate diphosphatase: Dester_1329.
* Nicotinamide D-ribonucleotide <=> NAD+. ATP + Nicotinamide D-ribonucleotide <=> Diphosphate + NAD+ (R00137, EC 2.7.7.18). Catalysed by nicotinate-nucleotide adenylyltransferase: Dester_0124.
* Nicotinamide D-ribonucleotide <=> Nicotinate D-ribonucleotide. Nicotinamide D-ribonucleotide + H2O <=> Nicotinate D-ribonucleotide + Ammonia (R02322, EC 3.5.1.42). Catalysed by nicotinamide-nucleotide amidase: Dester_0337.
* Deoxyuridine <=> dUMP. dUMP + H2O <=> Deoxyuridine + Orthophosphate (R02102, EC 3.1.3.5). Catalysed by 5'/3'-nucleotidase: Dester_1530.
* Deoxyuridine <=> Uracil. Deoxyuridine + Orthophosphate <=> Uracil + 2-Deoxy-D-ribose 1-phosphate (R02484, EC 2.4.2.1). Catalysed by purine-nucleoside phosphorylase: Dester_0931.
* beta-D-Fructose 6-phosphate <=> alpha-D-Glucose 6-phosphate. alpha-D-Glucose 6-phosphate <=> beta-D-Fructose 6-phosphate (R02740, EC 5.3.1.9). Catalysed by glucose-6-phosphate isomerase: Dester_0262.
* 2-Deoxy-D-ribose 5-phosphate <=> D-Glyceraldehyde 3-phosphate. 2-Deoxy-D-ribose 5-phosphate <=> D-Glyceraldehyde 3-phosphate + Acetaldehyde (R01066, EC 4.1.2.4). Catalysed by deoxyribose-phosphate aldolase: Dester_0843.
* 3-Oxoacyl-[acyl-carrier protein] <=> (3R)-3-Hydroxyacyl-[acyl-carrier protein]. (3R)-3-Hydroxyacyl-[acyl-carrier protein] + NADP+ <=> 3-Oxoacyl-[acyl-carrier protein] + NADPH + H+ (R02767, EC 1.1.1.100). Catalysed by 3-oxoacyl-[acyl-carrier protein] reductase: Dester_1016.
* (3R)-3-Hydroxyacyl-[acyl-carrier protein] <=> trans-2,3-Dehydroacyl-[acyl-carrier protein]. (3R)-3-Hydroxyacyl-[acyl-carrier protein] <=> trans-2,3-Dehydroacyl-[acyl-carrier protein] + H2O (R10208, EC 4.2.1.59). Catalysed by 3-hydroxyacyl-[acyl-carrier-protein] dehydratase: Dester_0566.
* UDP-N-acetylmuramoyl-L-alanine <=> UDP-N-acetylmuramoyl-L-alanyl-D-glutamate. ATP + UDP-N-acetylmuramoyl-L-alanine + D-Glutamate <=> ADP + Orthophosphate + UDP-N-acetylmuramoyl-L-alanyl-D-glutamate (R02783, EC 6.3.2.9). Catalysed by UDP-N-acetylmuramoylalanine--D-glutamate ligase: Dester_0474.
* UDP-N-acetylmuramoyl-L-alanyl-gamma-D-glutamyl-L-lysine <=> UDPMurNAc(oyl-L-Ala-D-gamma-Glu-L-Lys-D-Ala-D-Ala). ATP + UDP-N-acetylmuramoyl-L-alanyl-gamma-D-glutamyl-L-lysine + D-Alanyl-D-alanine <=> ADP + Orthophosphate + UDPMurNAc(oyl-L-Ala-D-gamma-Glu-L-Lys-D-Ala-D-Ala) (R04573, EC 6.3.2.10). Catalysed by UDP-N-acetylmuramoyl-tripeptide--D-alanyl-D-alanine ligase: Dester_0966.
* UDPMurNAc(oyl-L-Ala-D-gamma-Glu-L-Lys-D-Ala-D-Ala) <=> MurAc(oyl-L-Ala-D-gamma-Glu-L-Lys-D-Ala-D-Ala)-diphospho-undecaprenol. UDPMurNAc(oyl-L-Ala-D-gamma-Glu-L-Lys-D-Ala-D-Ala) + di-trans,poly-cis-Undecaprenyl phosphate <=> UMP + MurAc(oyl-L-Ala-D-gamma-Glu-L-Lys-D-Ala-D-Ala)-diphospho-undecaprenol (R05629, EC 2.7.8.13). Catalysed by phospho-N-acetylmuramoyl-pentapeptide-transferase: Dester_0603.
* MurAc(oyl-L-Ala-D-gamma-Glu-L-Lys-D-Ala-D-Ala)-diphospho-undecaprenol <=> Undecaprenyl-diphospho-N-acetylmuramoyl-(N-acetylglucosamine)-L-alanyl-gamma-D-glutamyl-L-lysyl-D-alanyl-D-alanine. MurAc(oyl-L-Ala-D-gamma-Glu-L-Lys-D-Ala-D-Ala)-diphospho-undecaprenol + UDP-N-acetyl-alpha-D-glucosamine <=> Undecaprenyl-diphospho-N-acetylmuramoyl-(N-acetylglucosamine)-L-alanyl-gamma-D-glutamyl-L-lysyl-D-alanyl-D-alanine + UDP (R05662, EC 2.4.1.227). Catalysed by UDP-N-acetylglucosamine--N-acetylmuramyl-(pentapeptide) pyrophosphoryl-undecaprenol N-acetylglucosamine transferase: Dester_0476.
* XTP <=> Xanthosine 5'-phosphate. XTP + H2O <=> Xanthosine 5'-phosphate + Diphosphate (R02720, EC 3.6.1.66). Catalysed by XTP/dITP diphosphohydrolase: Dester_0014.
* Pantetheine <=> Pantetheine 4'-phosphate. ATP + Pantetheine <=> ADP + Pantetheine 4'-phosphate (R02971, EC 2.7.1.33). Catalysed by type III pantothenate kinase: Dester_0948.
* Reduced coenzyme F420 <=> Coenzyme F420. Coenzyme F420 + Hydrogen <=> Reduced coenzyme F420 (R03025, EC 1.12.98.1). Catalysed by coenzyme F420 hydrogenase subunit alpha: Dester_0449; coenzyme F420 hydrogenase subunit beta: Dester_0451; coenzyme F420 hydrogenase subunit gamma: Dester_0450.
* UDP-N-acetylmuramoyl-L-alanine <=> UDP-N-acetylmuramate. ATP + UDP-N-acetylmuramate + L-Alanine <=> ADP + Orthophosphate + UDP-N-acetylmuramoyl-L-alanine (R03193, EC 6.3.2.8). Catalysed by UDP-N-acetylmuramate--alanine ligase: Dester_0344.
* 2',3'-Cyclic AMP <=> 3'-AMP. 2',3'-Cyclic AMP + H2O <=> 3'-AMP (R03537, EC 3.1.4.16). Catalysed by 2',3'-cyclic-nucleotide 2'-phosphodiesterase: Dester_0433.
* 3'-AMP <=> Adenosine. 3'-AMP + H2O <=> Adenosine + Orthophosphate (R01562, EC 3.1.3.6). Catalysed by 5'/3'-nucleotidase: Dester_1530.
* 2',3'-Cyclic UMP <=> 3'-UMP. 2',3'-Cyclic UMP + H2O <=> 3'-UMP (R03538, EC 3.1.4.16). Catalysed by 2',3'-cyclic-nucleotide 2'-phosphodiesterase: Dester_0433.
* 3'-UMP <=> Uridine. 3'-UMP + H2O <=> Uridine + Orthophosphate (R01877, EC 3.1.3.6). Catalysed by 5'/3'-nucleotidase: Dester_1530.
* Carbamate <=> Carbamoyl phosphate. ATP + Carbamate <=> ADP + Carbamoyl phosphate (R01395, EC 6.3.5.5). Catalysed by carbamoyl-phosphate synthase large subunit: Dester_0119, Dester_0872; carbamoyl-phosphate synthase small subunit: Dester_1401.
* D-Allose 6-phosphate <=> D-Allulose 6-phosphate (R09030, EC 5.3.1.6). Catalysed by ribose 5-phosphate isomerase B: Dester_0411.
* Hydrogen selenide <=> Selenophosphoric acid. ATP + Hydrogen selenide + H2O <=> AMP + Selenophosphoric acid + Orthophosphate (R03595, EC 2.7.9.3). Catalysed by selenide, water dikinase: Dester_1532.
* Selenophosphoric acid <=> L-Selenocysteinyl-tRNA(Sec). L-Seryl-tRNA(Sec) + Selenophosphoric acid <=> L-Selenocysteinyl-tRNA(Sec) + Orthophosphate (R08219, EC 2.9.1.1). Catalysed by L-seryl-tRNA(Ser) seleniumtransferase: Dester_0654.
* Glutaminyl-tRNA <=> L-Glutamyl-tRNA(Gln). Glutaminyl-tRNA + L-Glutamate + Orthophosphate + ADP <=> L-Glutamyl-tRNA(Gln) + L-Glutamine + ATP + H2O (R03905, EC 6.3.5.7). Catalysed by aspartyl-tRNA(Asn)/glutamyl-tRNA(Gln) amidotransferase subunit A: Dester_0487; aspartyl-tRNA(Asn)/glutamyl-tRNA(Gln) amidotransferase subunit B: Dester_0854; aspartyl-tRNA(Asn)/glutamyl-tRNA(Gln) amidotransferase subunit C: Dester_0488.
* L-Glutamyl-tRNA(Gln) <=> L-Glutamate. ATP + L-Glutamate + tRNA(Gln) <=> AMP + Diphosphate + L-Glutamyl-tRNA(Gln) (R03651, EC 6.1.1.24). Catalysed by nondiscriminating glutamyl-tRNA synthetase: Dester_0904.
* 2',3'-Cyclic CMP <=> 3'-CMP. 2',3'-Cyclic CMP + H2O <=> 3'-CMP (R03929, EC 3.1.4.16). Catalysed by 2',3'-cyclic-nucleotide 2'-phosphodiesterase: Dester_0433.
* 3'-CMP <=> Cytidine. 3'-CMP + H2O <=> Cytidine + Orthophosphate (R02370, EC 3.1.3.6). Catalysed by 5'/3'-nucleotidase: Dester_1530.
* Selenohomocysteine <=> L-Selenomethionine. Selenohomocysteine + 5-Methyltetrahydropteroyltri-L-glutamate <=> L-Selenomethionine + Tetrahydropteroyltri-L-glutamate (R09365, EC 2.1.1.13, 2.1.1.14). Catalysed by 5-methyltetrahydrofolate--homocysteine methyltransferase: Dester_1158; 5-methyltetrahydropteroyltriglutamate--homocysteine methyltransferase: Dester_0253.
* L-Selenomethionine <=> Selenomethionyl-tRNA(Met). ATP + L-Selenomethionine + tRNA(Met) <=> AMP + Diphosphate + Selenomethionyl-tRNA(Met) (R04773, EC 6.1.1.10). Catalysed by methionyl-tRNA synthetase: Dester_0466.
* 2',3'-Cyclic GMP <=> Guanosine 3'-phosphate. 2',3'-Cyclic GMP + H2O <=> Guanosine 3'-phosphate (R05135, EC 3.1.4.16). Catalysed by 2',3'-cyclic-nucleotide 2'-phosphodiesterase: Dester_0433.
* Guanosine 3'-phosphate <=> Guanosine. Guanosine 3'-phosphate + H2O <=> Guanosine + Orthophosphate (R02148, EC 3.1.3.6). Catalysed by 5'/3'-nucleotidase: Dester_1530.
* (S)-2-Aminobutanoate <=> 2-Oxobutanoate. (S)-2-Aminobutanoate + 2-Oxoglutarate <=> 2-Oxobutanoate + L-Glutamate (R10991, EC 2.6.1.42). Catalysed by branched-chain amino acid aminotransferase: Dester_0714, Dester_1304.
* H. pylori KDO2-lipid IVA <=> Stearoyl-KDO2-lipid IVA. Octadecanoyl-[acyl-carrier protein] + H. pylori KDO2-lipid IVA <=> Stearoyl-KDO2-lipid IVA + Acyl-carrier protein (R12193, EC 2.3.1.-). Catalysed by Kdo2-lipid IVA lauroyltransferase/acyltransferase: Dester_0305.
* Acyl-[acyl-carrier protein] <=> Acyl phosphate. Acyl-[acyl-carrier protein] + Orthophosphate <=> Acyl phosphate + Acyl-carrier protein (R12240, EC 2.3.1.274). Catalysed by phosphate acyltransferase: Dester_0883.
* Acyl-[acyl-carrier protein] + Malonyl-[acyl-carrier protein] <=> 3-Oxoacyl-[acyl-carrier protein] + CO2 + Acyl-carrier protein (R02768, EC 2.3.1.179). Catalysed by 3-oxoacyl-[acyl-carrier-protein] synthase II: Dester_0560.

[Other genes on the map]
* Dester_1248: ATP synthase subunit b [K02109]
* Dester_1249: ATP synthase subunit b [K02109]
* Dester_1251: ATP synthase subunit alpha [K02111; EC 7.1.2.2, 7.2.2.1]
* Dester_1253: ATP synthase subunit beta [K02112; EC 7.1.2.2, 7.2.2.1]
* Dester_1250: ATP synthase subunit delta [K02113]
* Dester_0804: lipopolysaccharide heptosyltransferase II [K02843; EC 2.4.99.24]
* Dester_1282: Peptidoglycan glycosyltransferase [K03587; EC 3.4.16.4]
* Dester_1100: penicillin-binding protein transpeptidase [K05364]
* Dester_1160: Peptidoglycan glycosyltransferase [K05366; EC 2.4.99.28, 3.4.16.4]

Name of this pathway: Metabolic pathways - Desulfurobacterium thermolithotrophum
KEGG pathway dte01100

[Modules complete in this genome]
* Lysine biosynthesis, DAP aminotransferase pathway, aspartate => lysine (M00527)
* Valine/isoleucine biosynthesis, pyruvate => valine / 2-oxobutanoate => isoleucine (M00019)
* Cysteine biosynthesis, serine => cysteine (M00021)
* Tryptophan biosynthesis, chorismate => tryptophan (M00023)
* Ornithine biosynthesis, glutamate => ornithine (M00028)
* Adenine ribonucleotide biosynthesis, IMP => ADP,ATP (M00049)
* Guanine ribonucleotide biosynthesis, IMP => GDP,GTP (M00050)
* Pyrimidine ribonucleotide biosynthesis, UMP => UDP/UTP,CDP/CTP (M00052)
* Deoxyribonucleotide biosynthesis, ADP/GDP/CDP/UDP => dATP/dGTP/dCTP/dUTP (M00053)
* beta-Oxidation, acyl-CoA synthesis (M00086)
* CMP-KDO biosynthesis, ribulose-5P => CMP-KDO (M00063)
* ADP-LDmanHep biosynthesis, sedoheptulose-7P => ADP-LDmanHep (M00064)
* Citrate cycle, second carbon oxidation, 2-oxoglutarate => oxaloacetate (M00011)
* PRPP biosynthesis, ribose-5P => PRPP (M00005)
* NAD biosynthesis, aspartate => quinolinate => NAD (M00115)
* Pantothenate biosynthesis, valine/L-aspartate => pantothenate (M00119)
* Pentose phosphate pathway, non-oxidative phase, fructose-6P => ribose-5P (M00007)
* Proline biosynthesis, glutamate => proline (M00015)
* Lysine biosynthesis, succinyl-DAP pathway, aspartate => lysine (M00016)
* Threonine biosynthesis, aspartate => homoserine => threonine (M00018)
* Coenzyme A biosynthesis, pantothenate => CoA (M00120)
* Biotin biosynthesis, pimeloyl-ACP/CoA => biotin (M00123)
* Reductive citrate cycle (Arnon-Buchanan cycle) (M00173)
* F-type ATPase, prokaryotes and chloroplasts (M00157)
* Biotin biosynthesis, BioW pathway, pimelate => pimeloyl-CoA => biotin (M00577)
* Leucine biosynthesis, 2-oxoisovalerate => 2-oxoisocaproate (M00432)
* Fatty acid biosynthesis, initiation (M00082)
* Fatty acid biosynthesis, elongation (M00083)
* Pyruvate oxidation, pyruvate => acetyl-CoA (M00307)
* Arginine biosynthesis, ornithine => arginine (M00844)
* dTDP-L-Rha biosynthesis, Glc-1P => dTDP-L-Rha (M00793)
* Pyrimidine deoxyribonucleotide biosynthesis, UDP => dTTP (M00938)
* UDP-GlcNAc biosynthesis, prokaryotes, Fru-6P => UDP-GlcNAc (M00909)
* Thiamine biosynthesis, archaea, AIR (+ NAD+) => TMP/TPP (M00896)
* UDP-MurNAc biosynthesis, Fru-6P => UDP-MurNAc (M00995)
* PreQ1 biosynthesis, GTP => 7-Aminomethyl-7-deazaguanine (M00988)
* UDP-GlcA/GalA biosynthesis, UDP-Glc => UDP-GlcA => UDP-GalA (M00999)
* UDP-Galf biosynthesis, UDP-Glc => UDP-Galf (M01004)

[Related pathways]
* Glycolysis / Gluconeogenesis; Citrate cycle (TCA cycle); Pentose phosphate pathway; Pentose and glucuronate interconversions; Fructose and mannose metabolism; Galactose metabolism; Fatty acid biosynthesis; Mycolic acid biosynthesis; Ubiquinone and other terpenoid-quinone biosynthesis; Oxidative phosphorylation; Arginine biosynthesis; Purine metabolism; Pyrimidine metabolism; Alanine, aspartate and glutamate metabolism; Glycine, serine and threonine metabolism; Monobactam biosynthesis; Cysteine and methionine metabolism; Valine, leucine and isoleucine degradation; Valine, leucine and isoleucine biosynthesis; Lysine biosynthesis; Arginine and proline metabolism; Carbapenem biosynthesis; Histidine metabolism; Tyrosine metabolism; Phenylalanine metabolism; Phenylalanine, tyrosine and tryptophan biosynthesis; Novobiocin biosynthesis; beta-Alanine metabolism; Selenocompound metabolism; D-Amino acid metabolism; Glutathione metabolism; Starch and sucrose metabolism; Amino sugar and nucleotide sugar metabolism; Streptomycin biosynthesis; Polyketide sugar unit biosynthesis; Acarbose and validamycin biosynthesis; Lipopolysaccharide biosynthesis; O-Antigen nucleotide sugar biosynthesis; Exopolysaccharide biosynthesis; Peptidoglycan biosynthesis; Teichoic acid biosynthesis; Glycerolipid metabolism; Inositol phosphate metabolism; Glycerophospholipid metabolism; Pyruvate metabolism; Glyoxylate and dicarboxylate metabolism; Nitrotoluene degradation; Propanoate metabolism; Butanoate metabolism; C5-Branched dibasic acid metabolism; One carbon pool by folate; Methane metabolism; Carbon fixation by Calvin cycle; Other carbon fixation pathways; Thiamine metabolism; Riboflavin metabolism; Vitamin B6 metabolism; Nicotinate and nicotinamide metabolism; Pantothenate and CoA biosynthesis; Biotin metabolism; Folate biosynthesis; Porphyrin metabolism; Terpenoid backbone biosynthesis; Nitrogen metabolism; Sulfur metabolism; Biosynthesis of various plant secondary metabolites
